Desulfovibrio desulfuricans G20 SEED model (ModelSEED/ProjectNotebooks): Glutamine, Glutamate, Aspartate and Asparagine Biosynthesis
Organism: Desulfovibrio desulfuricans
5 reactions and 11 genes.

reaction | equation | compartment | EC | gene rule | PMID
rxn00347: L-Aspartate ammonia-lyase | L-Aspartate ⇌ NH3 + Fumarate | cytosol | 3.5.1.38 | peg.1456 or peg.2384 or peg.3597 | -
rxn00085: L-Glutamate:NADP+ oxidoreductase (transaminating) | NADP + 2 L-Glutamate ⇌ NADPH + 2-Oxoglutarate + L-Glutamine + H+ | cytosol | 1.4.1.13 | peg.1125 | -
rxn00260: L-Aspartate:2-oxoglutarate aminotransferase | 2-Oxoglutarate + L-Aspartate ⇌ L-Glutamate + Oxaloacetate | cytosol | 2.6.1.1 | peg.2053 or peg.2428 or peg.3137 or peg.340 | -
rxn00187: L-Glutamate:ammonia ligase (ADP-forming) | ATP + NH3 + L-Glutamate → ADP + Phosphate + L-Glutamine + H+ | cytosol | 6.3.1.2 | peg.758 and peg.760 | -
rxn00193: L-Glutamate racemase | L-Glutamate ⇌ D-Glutamate | cytosol | 5.1.1.3 | peg.3204 | -

Genes: peg.1125, peg.758, peg.760, peg.3204, peg.1456, peg.2384, peg.3597, peg.2053, peg.2428, peg.3137, peg.340